A KEGG organism pathway
Organism: Eubacterium siraeum 70/3 (Prokaryotes > Bacteria > Clostridia > unclassified Oscillospiraceae)
Derived from the reference map by orthology, which does not show that the pathway is active here.

[Reactions]
4-Hydroxy-2-oxopentanoate => Acetaldehyde + Pyruvate. Acetaldehyde + Pyruvate <=> 4-Hydroxy-2-oxopentanoate (R00750, EC 4.1.3.39). Catalysed by 4-hydroxy 2-oxovalerate aldolase: EUS_17010.
2-Carboxy-2,5-dihydro-5-oxofuran-2-acetate <=> 2-Oxo-2,3-dihydrofuran-5-acetate. 2-Carboxy-2,5-dihydro-5-oxofuran-2-acetate <=> 2-Oxo-2,3-dihydrofuran-5-acetate + CO2 (R03470, EC 4.1.1.44). Catalysed by 4-carboxymuconolactone decarboxylase: EUS_04170.
Glutaconyl-1-CoA => Crotonoyl-CoA. Glutaconyl-1-CoA <=> Crotonoyl-CoA + CO2 (R03028, EC 1.3.8.6, 7.2.4.5). Catalysed by carboxybiotin decarboxylase: EUS_07390; glutaconyl-CoA/methylmalonyl-CoA decarboxylase subunit gamma: EUS_17650; glutaconyl-CoA/methylmalonyl-CoA decarboxylase subunit delta: EUS_07400.

The pathway described above: Benzoate degradation - Eubacterium siraeum 70/3
KEGG pathway esu00362
Class: Metabolism > Xenobiotics biodegradation and metabolism
